Path2Models BMID000000142257: Cysteine and methionine metabolism
Organism: Alteromonas macleodii AltDE1
24 reactions and 23 genes.
The model assigns no subsystems; reactions are grouped by the KEGG pathway of their KEGG reaction, so a group may be only a fragment of its pathway. Arrows are two-way because the pipeline did not curate directions.

- ATP + L-aspartate(1-) <=> 4-phosphonato-L-aspartic acid(2-) + ADP in the intracellular. ATP:L-aspartate 4-phosphotransferase (EC 2.7.2.4), encoded by amad1_03665 or amad1_15420.
- H(+) + 4-phosphonato-L-aspartic acid(2-) + NADPH <=> L-aspartate 4-semialdehyde + NADP(+) + phosphate in the intracellular. L-Aspartate-4-semialdehyde:NADP+ oxidoreductase (phosphorylating) (EC 1.2.1.11), encoded by amad1_07020 or amad1_12670.
- H(+) + NADH(2-) + L-aspartate 4-semialdehyde <=> L-homoserine zwitterion + NAD(+) in the intracellular. L-Homoserine:NAD+ oxidoreductase (EC 1.1.1.3), encoded by amad1_15420.
- H(+) + L-aspartate 4-semialdehyde + NADPH <=> L-homoserine zwitterion + NADP(+) in the intracellular. L-homoserine:NADP+ oxidoreductase (EC 1.1.1.3), encoded by amad1_15420.
- CoA + O-acetyl-L-homoserine zwitterion <=> acetyl-CoA(4-) + L-homoserine zwitterion in the intracellular. Acetyl-CoA:L-homoserine O-acetyltransferase (EC 2.3.1.31), encoded by amad1_07470.
- CoA + O-acetyl-L-serine zwitterion <=> acetyl-CoA(4-) + L-serine in the intracellular. acetyl-CoA:L-serine O-acetyltransferase (EC 2.3.1.30), encoded by amad1_00980 or amad1_13825.
- 2-aminoacrylic acid + H2O <=> L-serine in the intracellular. L-Serine hydro-lyase (EC 4.3.1.17), encoded by amad1_10605.
- CoA + O-succinyl-L-homoserinate(1-) <=> L-homoserine zwitterion + succinyl-CoA(5-) in the intracellular. Succinyl-CoA:L-homoserine O-succinyltransferase (EC 2.3.1.46), encoded by amad1_05410.
- adenine + 5-S-methyl-5-thio-alpha-D-ribofuranose <=> 5'-S-methyl-5'-thioadenosine + H2O in the intracellular. Methylthioadenosine methylthioribohydrolase (EC 3.2.2.16, 3.2.2.9), encoded by amad1_03640 or amad1_12260 or amad1_15735.
- H2O + L-cystathionine dizwitterion <=> homocysteine zwitterion + NH4(+) + pyruvate in the intracellular. L-cystathionine L-homocysteine-lyase (deaminating; pyruvate-forming) (EC 4.4.1.8), encoded by amad1_15895.
- L-methionine zwitterion + (6S)-5,6,7,8-tetrahydrofolate <=> homocysteine zwitterion + 5-methyltetrahydrofolate(2-) in the intracellular. 5-Methyltetrahydrofolate:L-homocysteine S-methyltransferase (EC 2.1.1.13, 2.1.1.14), encoded by amad1_05420 or amad1_11885.
- homocysteine zwitterion + 5-methyltetrahydropteroyltri-L-glutamate(4-) <=> tetrahydropteroyltri-L-glutamate(4-) + L-methionine zwitterion in the intracellular. 5-Methyltetrahydropteroyltri-L-glutamate:L-homocysteine S-methyltransferase (EC 2.1.1.14), encoded by amad1_11885 or amad1_05420.
- H2O + ATP + L-methionine zwitterion <=> diphosphate(3-) + S-adenosyl-L-methionine + phosphate in the intracellular. ATP:L-methionine S-adenosyltransferase (EC 2.5.1.6), encoded by amad1_04060.
- H(+) + a DNA 5-methylcytosine + S-adenosyl-L-homocysteine <=> DNA-Cytosines + S-adenosyl-L-methionine in the intracellular. S-Adenosyl-L-methionine:DNA (cytosine-5-)-methyltransferase (EC 2.1.1.37), encoded by amad1_00560 or amad1_12415.
- H(+) + S-adenosyl-L-homocysteine + L-methionine zwitterion <=> homocysteine zwitterion + S-adenosyl-L-methionine in the intracellular. S-Adenosyl-L-methionine:L-homocysteine S-methyltransferase (EC 2.1.1.-, 2.1.1.10), encoded by amad1_05420 or amad1_11885.
- S-adenosyl-L-homocysteine + H2O <=> homocysteine zwitterion + adenosine in the intracellular. S-Adenosyl-L-homocysteine hydrolase (EC 3.3.1.1), encoded by amad1_16390.
- O-acetyl-L-homoserine zwitterion + hydrogen sulfide <=> homocysteine zwitterion + acetate in the intracellular. O-acetyl-L-homoserine:hydrogen sulfide S-(3-amino-3-carboxypropyl)transferase (EC 2.5.1.49, 4.2.99.10, 4.2.99.8), encoded by amad1_11455.
- acetate + L-cysteine zwitterion <=> O-acetyl-L-serine zwitterion + hydrogen sulfide in the intracellular. O3-acetyl-L-serine:hydrogen-sulfide 2-amino-2-carboxyethyltransferase (EC 2.5.1.47, 2.5.1.49, 2.5.1.65, 4.2.99.8), encoded by amad1_06280 or amad1_11345.
- H2O + L-cysteine zwitterion <=> H(+) + NH4(+) + pyruvate + hydrogen sulfide in the intracellular. L-Cysteine hydrogen-sulfide-lyase (deaminating; pyruvate-forming) (EC 4.1.99.1, 4.4.1.1, 4.4.1.8), encoded by amad1_15895.
- H2O + L-cystine zwitterion <=> NH4(+) + pyruvate + 3-disulfanyl-L-alanine zwitterion in the intracellular. L-Cystine L-Cysteine-lyase (deaminating) (EC 4.4.1.1, 4.4.1.8), encoded by amad1_15895.
- pyruvate + trioxidosulfanidosulfate(1-) <=> 3-mercaptopyruvate + HSO(3)(-) in the intracellular. 3-Mercaptopyruvate:cyanide sulfurtransferase (EC 2.8.1.2), encoded by amad1_10955.
- H(+) + thioredoxin + trioxidosulfanidosulfate(1-) + O-acetyl-L-homoserine zwitterion <=> homocysteine zwitterion + thioredoxin disulfide + acetate + HSO(3)(-) in the intracellular. O-acetyl-L-homoserine acetate-lyase (L-homocysteine forming) (EC 2.5.1.49), encoded by amad1_11455.
- homocysteine zwitterion + betaine <=> N,N-dimethylglycine zwitterion + L-methionine zwitterion in the intracellular. Trimethylaminoacetate:L-homosysteine S-methyltransferase (EC 2.1.1.5), encoded by amad1_05420 or amad1_11885.
- adenine + S-(5-deoxy-D-ribos-5-yl)-L-homocysteine zwitterion <=> S-adenosyl-L-homocysteine + H2O in the intracellular. S-Adenosyl-L-homocysteine homocysteinylribohydrolase (EC 3.2.2.9), encoded by amad1_03640 or amad1_12260 or amad1_15735.

Genes: amad1_03665, amad1_15420, amad1_07020, amad1_12670, amad1_03640, amad1_12260, amad1_15735, amad1_05420, amad1_11885, amad1_15895, amad1_04060, amad1_16390, amad1_00560, amad1_12415, amad1_06280, amad1_11345, amad1_00980, amad1_13825, amad1_10605, amad1_10955, amad1_07470, amad1_05410, amad1_11455